S1SBMLmodel (Ilchaffurin/Cobrapy_analysis_internship): Urea Cycle
Organism: Homo sapiens
4 reactions and 4 genes.

reaction | equation | compartment | EC | gene rule | PMID
ARGSS ATP + L-Citrulline + L-Aspartate --> AMP + Diphosphate + N-(L-Arginino)succinate | ATP + L-Aspartate + L-Citrulline -> H + AMP + Diphosphate + N-(L-Arginino)succinate | cytosol | 6.3.4.5 | ASS1 | -
ARGSL N-(L-Arginino)succinate --> Fumarate + L-Arginine | N-(L-Arginino)succinate <-> Fumarate + L-Arginine | cytosol | 4.3.2.1 | ASL | -
ARGN L-Arginine + H2O --> L-Ornithine + Urea | H2O + L-Arginine -> L-Ornithine + Urea | cytosol | 3.5.3.1 | ARG1 | -
ARGNm L-Arginine + H2O --> L-Ornithine + Urea | H2O + L-Arginine -> L-Ornithine + Urea | mitochondrion | 3.5.3.1 | ARG2 | -